One subsystem of 224308.43 (emmamglass/ProbioticsAndWomensHealth), a genome-scale metabolic model of Bacillus subtilis subsp. subtilis str. 168: 3 reactions and 2 genes.
The model file names no subsystems; reactions are grouped by the subsystem or pathway that their identifiers have in BiGG, VMH, KEGG or MetaCyc, so a group may be only a fragment of its pathway.

1. aclacinomycin N:oxygen oxidoreductase, EC 1.1.3.-, 1.1.3.45
   (1R,2R,4S)-2-ethyl-2,7-dihydroxy-1-(methoxycarbonyl)-6,11-dioxo-4-{[2,3,6-trideoxy-4-O-{2,6-dideoxy-4-O-[(2S,5S,6S)-5-hydroxy-6-methyltetrahydro-2H-pyran-2-yl]-alpha-L-lyxo-hexopyranosyl}-3-(dimethylammonio)-alpha-L-lyxo-hexopyranosyl]oxy}-1,2,3,4,6,11-hexahydrotetracen-5-olate + O2 → (1R,2R,4S)-2-ethyl-2,7-dihydroxy-1-(methoxycarbonyl)-6,11-dioxo-4-{[2,3,6-trideoxy-4-O-{2,6-dideoxy-4-O-[(2R,6S)-6-methyl-5-oxotetrahydro-2H-pyran-2-yl]-alpha-L-lyxo-hexopyranosyl}-3-(dimethylammonio)-alpha-L-lyxo-hexopyranosyl]oxy}-1,2,3,4,6,11-hexahydrotetracen-5-olate + H2O2  (cytosol)
   Genes: ag:ABI15166

2. aclacinomycin A:oxygen oxidoreductase, EC 1.3.3.-, 1.3.3.14
   O2 + (1R,2R,4S)-2-ethyl-2,7-dihydroxy-1-(methoxycarbonyl)-6,11-dioxo-4-{[2,3,6-trideoxy-4-O-{2,6-dideoxy-4-O-[(2R,6S)-6-methyl-5-oxotetrahydro-2H-pyran-2-yl]-alpha-L-lyxo-hexopyranosyl}-3-(dimethylammonio)-alpha-L-lyxo-hexopyranosyl]oxy}-1,2,3,4,6,11-hexahydrotetracen-5-olate → (1R,2R,4S)-2-ethyl-2,7-dihydroxy-1-(methoxycarbonyl)-6,11-dioxo-4-{[2,3,6-trideoxy-4-O-{2,6-dideoxy-4-O-[(2R,6S)-6-methyl-5-oxo-5,6-dihydro-2H-pyran-2-yl]-alpha-L-lyxo-hexopyranosyl}-3-(dimethylazaniumyl)-alpha-L-lyxo-hexopyranosyl]oxy}-1,2,3,4,6,11-hexahydrotetracen-5-olate + H2O2  (cytosol)
   Genes: ag:ABI15166

3. R09354
   Plicamycin → 4'-keto-mithramycin + 2 H+  (cytosol)
   Genes: ag:CAK50787

Subsystem: Biosynthesis of type II polyketide products